iMM1415 (ImNotaGit/MTA): Riboflavin Metabolism
Organism: Mus musculus
3 reactions and 3 genes.

- Flavin adenine dinucleotide oxidized + H2O → AMP C10H12N5O7P + FMN C17H19N4O9P + 2 H+ in the cytosol. FAD diphosphatase (EC 3.6.1.18, 3.6.1.9), encoded by Enpp1.
- FMN C17H19N4O9P + H2O → Phosphate + Riboflavin C17H20N4O6 in the cytosol. Acid phosphatase (FMN) (EC 3.1.3.102, 3.1.3.2), encoded by Acp1 or Acp1 or Acp1.
- ATP C10H12N5O13P3 + FMN C17H19N4O9P + H+ → Flavin adenine dinucleotide oxidized + Diphosphate in the cytosol. FMN adenylyltransferase (EC 2.7.7.2), encoded by Flad1 or Flad1.